Alternate Carbon Metabolism in Aerococcus urinae
Subsystem of KBase model GCF_001543175.1, a genome-scale metabolic model of Aerococcus urinae. It holds 6 reactions and 3 genes.
The model file names no subsystems; reactions are grouped by the subsystem or pathway that their identifiers have in BiGG, VMH, KEGG or MetaCyc, so a group may be only a fragment of its pathway.

- NAD + D-mannitol-1-phosphate <=> NADH + H+ + D-fructose-6-phosphate in the cytosol. D-Mannitol-1-phosphate:NAD+ 5-oxidoreductase (EC 1.1.1.17), encoded by AWM73_RS00990.
- Glycolate + Ubiquinone-8 <=> Glyoxalate + Ubiquinol-8 in the cytosol. Glycolate oxidase, encoded by AWM73_RS08830.
- Glycolate + Menaquinone 8 => Glyoxalate + Menaquinol 8 in the cytosol. Glycolate oxidase, encoded by AWM73_RS08830.
- Glycolate + 2-Demethylmenaquinone 8 => Glyoxalate + 2-Demethylmenaquinol 8 in the cytosol. Glycolate oxidase, encoded by AWM73_RS08830.
- Maltose + Maltohexaose <=> D-Glucose + Maltoheptaose in the cytosol. Amylomaltase (maltohexaose) (EC 2.4.1.25), encoded by malQ [AWM73_RS06220].
- 2 H+ + UMP + N-Acetyl-D-glucosamine1-phosphate => H2O + UDP-N-acetylglucosamine in the cytosol. UDP-N-acetyl-D-glucosamine pyrophosphohydrolase (periplasm) (EC 3.6.1.45), no gene assigned.

Genes: AWM73_RS00990, AWM73_RS08830, malQ